P2_A5 (Mvgnu/glyclact): Transport, Inner Membrane (part 1 of 2)
Organism: an organism or community that the file does not name
169 reactions and 79 genes.
The model file names no subsystems; reactions are grouped by the subsystem or pathway that their identifiers have in BiGG, VMH, KEGG or MetaCyc, so a group may be only a fragment of its pathway.

- 1,2-Diacyl-sn-glycerol (didodecanoyl, n-C12:0) [periplasm] → 1,2-Diacyl-sn-glycerol (didodecanoyl, n-C12:0) [cytosol]. 1,2 diacylglycerol transport via flipping (periplasm to cytoplasm, n-C12:0), no gene assigned.
- 1,2-Diacyl-sn-glycerol (ditetradecanoyl, n-C14:0) [periplasm] → 1,2-Diacyl-sn-glycerol (ditetradecanoyl, n-C14:0) [cytosol]. 1,2 diacylglycerol transport via flipping (periplasm to cytoplasm, n-C14:0), no gene assigned.
- 1,2-Diacyl-sn-glycerol (ditetradec-7-enoyl, n-C14:1) [periplasm] → 1,2-Diacyl-sn-glycerol (ditetradec-7-enoyl, n-C14:1) [cytosol]. 1,2 diacylglycerol transport via flipping (periplasm to cytoplasm, n-C14:1), no gene assigned.
- 1,2-Diacyl-sn-glycerol (dihexadecanoyl, n-C16:0) [periplasm] → 1,2-Diacyl-sn-glycerol (dihexadecanoyl, n-C16:0) [cytosol]. 1,2 diacylglycerol transport via flipping (periplasm to cytoplasm, n-C16:0), no gene assigned.
- 1,2-Diacyl-sn-glycerol (dihexadec-9-enoyl, n-C16:1) [periplasm] → 1,2-Diacyl-sn-glycerol (dihexadec-9-enoyl, n-C16:1) [cytosol]. 1,2 diacylglycerol transport via flipping (periplasm to cytoplasm, n-C16:1), no gene assigned.
- 1,2-Diacyl-sn-glycerol (dioctadecanoyl, n-C18:0) [periplasm] → 1,2-Diacyl-sn-glycerol (dioctadecanoyl, n-C18:0) [cytosol]. 1,2 diacylglycerol transport via flipping (periplasm to cytoplasm, n-C18:0), no gene assigned.
- 1,2-Diacyl-sn-glycerol (dioctadec-11-enoyl, n-C18:1) [periplasm] → 1,2-Diacyl-sn-glycerol (dioctadec-11-enoyl, n-C18:1) [cytosol]. 1,2 diacylglycerol transport via flipping (periplasm to cytoplasm, n-C18:1), no gene assigned.
- 2,5-diketo-D-gluconate [periplasm] + H+ [periplasm] → 2,5-diketo-D-gluconate [cytosol] + H+ [cytosol]. 2 5 diketo D gluconate transport via proton symport  reversible  periplasm, no gene assigned.
- 2-Acyl-sn-glycero-3-phosphoethanolamine (n-C12:0) [periplasm] → 2-Acyl-sn-glycero-3-phosphoethanolamine (n-C12:0) [cytosol]. 2-Acyl-sn-glycero-3-phosphoethanolamine (n-C12:0) transporter via facilitated diffusion (periplasm), no gene assigned.
- 2-Acyl-sn-glycero-3-phosphoethanolamine (n-C14:1) [periplasm] → 2-Acyl-sn-glycero-3-phosphoethanolamine (n-C14:1) [cytosol]. 2-Acyl-sn-glycero-3-phosphoethanolamine (n-C14:1) transporter via facilitated diffusion (periplasm), no gene assigned.
- 2-Acyl-sn-glycero-3-phosphoethanolamine (n-C16:1) [periplasm] → 2-Acyl-sn-glycero-3-phosphoethanolamine (n-C16:1) [cytosol]. 2-Acyl-sn-glycero-3-phosphoethanolamine (n-C16:1) transporter via facilitated diffusion (periplasm), no gene assigned.
- 2-Acyl-sn-glycero-3-phosphoglycerol (n-C12:0) [periplasm] → 2-Acyl-sn-glycero-3-phosphoglycerol (n-C12:0) [cytosol]. 2-Acyl-sn-glycero-3-phosphoglycerol (n-C12:0) transporter via facilitated diffusion (periplasm), no gene assigned.
- 2-Acyl-sn-glycero-3-phosphoglycerol (n-C14:0) [periplasm] → 2-Acyl-sn-glycero-3-phosphoglycerol (n-C14:0) [cytosol]. 2-Acyl-sn-glycero-3-phosphoglycerol (n-C14:0) transporter via facilitated diffusion (periplasm), no gene assigned.
- 2-Acyl-sn-glycero-3-phosphoglycerol (n-C14:1) [periplasm] → 2-Acyl-sn-glycero-3-phosphoglycerol (n-C14:1) [cytosol]. 2-Acyl-sn-glycero-3-phosphoglycerol (n-C14:1) transporter via facilitated diffusion (periplasm), no gene assigned.
- 2-Acyl-sn-glycero-3-phosphoglycerol (n-C16:0) [periplasm] → 2-Acyl-sn-glycero-3-phosphoglycerol (n-C16:0) [cytosol]. 2-Acyl-sn-glycero-3-phosphoglycerol (n-C16:0) transporter via facilitated diffusion (periplasm), no gene assigned.
- 2-Acyl-sn-glycero-3-phosphoglycerol (n-C16:1) [periplasm] → 2-Acyl-sn-glycero-3-phosphoglycerol (n-C16:1) [cytosol]. 2-Acyl-sn-glycero-3-phosphoglycerol (n-C16:1) transporter via facilitated diffusion (periplasm), no gene assigned.
- 2-Acyl-sn-glycero-3-phosphoglycerol (n-C18:0) [periplasm] → 2-Acyl-sn-glycero-3-phosphoglycerol (n-C18:0) [cytosol]. 2-Acyl-sn-glycero-3-phosphoglycerol (n-C18:0) transporter via facilitated diffusion (periplasm), no gene assigned.
- 2-Acyl-sn-glycero-3-phosphoglycerol (n-C18:1) [periplasm] → 2-Acyl-sn-glycero-3-phosphoglycerol (n-C18:1) [cytosol]. 2-Acyl-sn-glycero-3-phosphoglycerol (n-C18:1) transporter via facilitated diffusion (periplasm), no gene assigned.
- 4 Hydroxyphenylacetic acid C8H8O3 [periplasm] + H+ [periplasm] → 4 Hydroxyphenylacetic acid C8H8O3 [cytosol] + H+ [cytosol]. 4 hydroxyphenylacetate transport in via proton symport periplasm, no gene assigned.
- Acetaldehyde [periplasm] ⇌ Acetaldehyde [cytosol]. Acetaldehyde reversible transport (periplasm), spontaneous (no gene).
- N-Acetyl-D-glucosamine [periplasm] + Phosphoenolpyruvate [cytosol] → N-Acetyl-D-glucosamine 6-phosphate [cytosol] + Pyruvate [cytosol]. N-Acetyl-D-glucosamine transport via PEP:Pyr PTS  (periplasm), encoded by AIJAFFKC_03017.
- N-Acetyl-D-mannosamine [periplasm] + Phosphoenolpyruvate [cytosol] → N-Acetyl-D-mannosamine 6-phosphate [cytosol] + Pyruvate [cytosol]. N-acetyl-D-mannosamine transport via PTS  (periplasm), encoded by AIJAFFKC_02631.
- 2-Aminoethylphosphonate [periplasm] + ATP [cytosol] + H2O [cytosol] → 2-Aminoethylphosphonate [cytosol] + ADP [cytosol] + H+ [cytosol] + Phosphate [cytosol]. AEP transport via ABC system periplasm, encoded by AIJAFFKC_02689 or (AIJAFFKC_00192 and AIJAFFKC_00193 and AIJAFFKC_00543).
- D-Alanyl-D-alanine [periplasm] + ATP [cytosol] + H2O [cytosol] → ADP [cytosol] + D-Alanyl-D-alanine [cytosol] + H+ [cytosol] + Phosphate [cytosol]. D-alanyl-D-alanine (DalaDala) transport via ABC system (periplasm), no gene assigned.
- Arsenate [periplasm] + H+ [periplasm] → Arsenate [cytosol] + H+ [cytosol]. Arsenate reversible transport via symport (periplasm), no gene assigned.
- L-Aspartate [periplasm] + ATP [cytosol] + H2O [cytosol] → ADP [cytosol] + L-Aspartate [cytosol] + H+ [cytosol] + Phosphate [cytosol]. L-aspartate transport via ABC system (periplasm) (EC 3.6.3.21), encoded by AIJAFFKC_01157 or AIJAFFKC_01521.
- Beta-Alanine [periplasm] + H+ [periplasm] → Beta-Alanine [cytosol] + H+ [cytosol]. Beta-alanine transport in via proton symport (periplasm), encoded by AIJAFFKC_00675 or AIJAFFKC_01382 or AIJAFFKC_03101.
- Benzoate [periplasm] + H+ [periplasm] → Benzoate [cytosol] + H+ [cytosol]. Benzoate transport in via proton symport (periplasm), encoded by AIJAFFKC_01329.
- ATP [cytosol] + Calcium [periplasm] + H2O [cytosol] → ADP [cytosol] + Calcium [cytosol] + H+ [cytosol] + Phosphate [cytosol]. Calcium transport via ABC system (periplasm) (EC 3.6.3.8), encoded by AIJAFFKC_00051 or AIJAFFKC_00672 or AIJAFFKC_02617.
- Cadmium [cytosol] + H+ [periplasm] + Potassium [periplasm] → Cadmium [periplasm] + H+ [cytosol] + Potassium [cytosol]. Cadmium (Cd+2) transport out via proton antiport (periplasm), encoded by AIJAFFKC_02799 or AIJAFFKC_02806.
- Cellobiose [extracellular space] + Phosphoenolpyruvate [cytosol] → 6-Phospho-beta-D-glucosyl-(1,4)-D-glucose [cytosol] + Pyruvate [cytosol]. Cellobiose transport via PEPPyr PTS, encoded by AIJAFFKC_00498 or (AIJAFFKC_00498 and AIJAFFKC_02051) or (AIJAFFKC_01778 and AIJAFFKC_02901) or (AIJAFFKC_02048 and AIJAFFKC_02901) or (AIJAFFKC_02900 and AIJAFFKC_02901) or (AIJAFFKC_00497 and AIJAFFKC_01778 and AIJAFFKC_02901 and AIJAFFKC_03073) or (AIJAFFKC_01348 and AIJAFFKC_01349 and AIJAFFKC_02900 and AIJAFFKC_02901 and AIJAFFKC_03073).
- Choline [cytosol] + H+ [periplasm] → Choline [periplasm] + H+ [cytosol]. Choline transport via proton antiport (periplasm), encoded by AIJAFFKC_02803.
- N,N'-diacetylchitobiose [periplasm] + Phosphoenolpyruvate [cytosol] → Diacetylchitobiose-6-phosphate [cytosol] + Pyruvate [cytosol]. Chitobiose transport via PEP:Pyr PTS (periplasm), encoded by AIJAFFKC_00498 and AIJAFFKC_02051.
- Chloramphenicol [periplasm] → Chloramphenicol [cytosol]. Chloramphenicol transport via diffusion  periplasm to cytosol, no gene assigned.
- CO2 [periplasm] ⇌ CO2 [cytosol]. CO2 transporter via diffusion (periplasm), spontaneous (no gene).
- Co2+ [cytosol] + H+ [periplasm] + Potassium [periplasm] → Co2+ [periplasm] + H+ [cytosol] + Potassium [cytosol]. Cobalt transport out via proton antiporter (periplasm), encoded by AIJAFFKC_02799 or AIJAFFKC_02806.
- L-Carnitine [periplasm] + H+ [periplasm] → L-Carnitine [cytosol] + H+ [cytosol]. L-carnitine outward transport (H+ antiport), encoded by AIJAFFKC_00955.
- L-Carnitine [periplasm] + Gamma-butyrobetaine [cytosol] → L-Carnitine [cytosol] + Gamma-butyrobetaine [periplasm]. Carnitine/butyrobetaine antiporter (periplasm), no gene assigned.
- ATP [cytosol] + Crotonobetaine [periplasm] + H2O [cytosol] → ADP [cytosol] + Crotonobetaine [cytosol] + H+ [cytosol] + Phosphate [cytosol]. Crotonobetaine transport via ABC system (periplasm), no gene assigned.
- Crotonobetaine [periplasm] + H+ [periplasm] ⇌ Crotonobetaine [cytosol] + H+ [cytosol]. Cronobetaine outward transport (H+ antiport), encoded by AIJAFFKC_00955.
- ATP [cytosol] + Copper [periplasm] + H2O [cytosol] → ADP [cytosol] + Copper [cytosol] + H+ [cytosol] + Phosphate [cytosol]. Copper transport via ABC system (periplasm) (EC 3.6.3.4), encoded by AIJAFFKC_01386 or AIJAFFKC_02073.
- Hydrogen cyanide [periplasm] + H+ [periplasm] → Hydrogen cyanide [cytosol] + H+ [cytosol]. Cyanate transport via proton symport  periplasm, encoded by AIJAFFKC_00664.
- ATP [cytosol] + L-Cysteine [periplasm] + H2O [cytosol] → ADP [cytosol] + L-Cysteine [cytosol] + H+ [cytosol] + Phosphate [cytosol]. L-cysteine uptake via ABC system (periplasm) (EC 3.6.3.21), encoded by (AIJAFFKC_00594 and AIJAFFKC_01156) or (AIJAFFKC_01156 and AIJAFFKC_01521).
- Carbon monoxide [periplasm] ⇌ Carbon monoxide [cytosol]. Co transport via diffusion (periplasm to cytosol), spontaneous (no gene).
- D-Alanine [periplasm] + ATP [cytosol] + H2O [cytosol] → ADP [cytosol] + D-Alanine [cytosol] + H+ [cytosol] + Phosphate [cytosol]. D-alanine transport via ABC peptide transporter, encoded by AIJAFFKC_03027 and AIJAFFKC_03028.
- D-Alanine [periplasm] + H+ [periplasm] → D-Alanine [cytosol] + H+ [cytosol]. D-alanine transport in via proton symport (periplasm), encoded by AIJAFFKC_00675 or AIJAFFKC_01382 or AIJAFFKC_03101.
- H+ [periplasm] + D-Serine [periplasm] → H+ [cytosol] + D-Serine [cytosol]. D-serine transport in via proton symport (periplasm), encoded by AIJAFFKC_00675 or AIJAFFKC_01382 or AIJAFFKC_03101.
- Ethanol [periplasm] ⇌ Ethanol [cytosol]. Ethanol reversible transport via diffusion (periplasm), spontaneous (no gene).
- 3-Methylbutanoic acid [periplasm] + ATP [cytosol] + CoA [cytosol] + H+ [periplasm] → AMP [cytosol] + H+ [cytosol] + Isovaleryl-CoA [cytosol] + Diphosphate [cytosol]. Fatty-acid--CoA ligase (isovalerate transport via vectoral Co-A coupling), no gene assigned.
- Formaldehyde [periplasm] ⇌ Formaldehyde [cytosol]. Formaldehyde transport via diffusion (periplasm), spontaneous (no gene).
- Iron (Fe3+) [periplasm] + GTP [cytosol] + H2O [cytosol] → Iron (Fe3+) [cytosol] + GDP [cytosol] + H+ [cytosol] + Phosphate [cytosol]. Iron (III) transport via ABC system (GTP) (periplasm), encoded by AIJAFFKC_01900.
- ATP [cytosol] + Enterochelin [cytosol] + H2O [cytosol] → ADP [cytosol] + Enterochelin [periplasm] + H+ [cytosol] + Phosphate [cytosol]. Enterochelin transport2 via ABC system periplasm, no gene assigned.
- D-Fructose [periplasm] + Phosphoenolpyruvate [cytosol] → D-Fructose 6-phosphate [cytosol] + Pyruvate [cytosol]. Fructose transport via PEP:Pyr PTS (f6p generating) (periplasm), encoded by AIJAFFKC_02631.
- D-Fructose [periplasm] + Phosphoenolpyruvate [cytosol] → D-Fructose 1-phosphate [cytosol] + Pyruvate [cytosol]. D-fructose transport via PEP:Pyr PTS (periplasm), encoded by AIJAFFKC_00927.
- ATP [cytosol] + Sn-Glycero-3-phosphocholine [periplasm] + H2O [cytosol] → ADP [cytosol] + Sn-Glycero-3-phosphocholine [cytosol] + H+ [cytosol] + Phosphate [cytosol]. Sn-glycerol-3-phosphocholine transport via ABC system (periplasm), encoded by AIJAFFKC_00553 or (AIJAFFKC_00552 and AIJAFFKC_00553).
- ATP [cytosol] + Sn-Glycero-3-phosphoethanolamine [periplasm] + H2O [cytosol] → ADP [cytosol] + Sn-Glycero-3-phosphoethanolamine [cytosol] + H+ [cytosol] + Phosphate [cytosol]. Sn-glycerol-3-phosphoethanolamine transport via ABC system (periplasm), encoded by AIJAFFKC_00553 or (AIJAFFKC_00552 and AIJAFFKC_00553).
- ATP [cytosol] + Glycerophosphoglycerol [periplasm] + H2O [cytosol] → ADP [cytosol] + Glycerophosphoglycerol [cytosol] + H+ [cytosol] + Phosphate [cytosol]. Sn-glycerol-3-phosphoglycerol transport via ABC system (periplasm), encoded by AIJAFFKC_00553 or (AIJAFFKC_00552 and AIJAFFKC_00553).
- ATP [cytosol] + Sn-Glycero-3-phospho-1-inositol [periplasm] + H2O [cytosol] → ADP [cytosol] + Sn-Glycero-3-phospho-1-inositol [cytosol] + H+ [cytosol] + Phosphate [cytosol]. Sn-glycerol-3-phosphoethanolamine transport via ABC system (periplasm), encoded by AIJAFFKC_00553 or (AIJAFFKC_00552 and AIJAFFKC_00553).
- ATP [cytosol] + Glycerophosphoserine [periplasm] + H2O [cytosol] → ADP [cytosol] + Glycerophosphoserine [cytosol] + H+ [cytosol] + Phosphate [cytosol]. Sn-glycerol-3-phosphoserine transport via ABC system (periplasm), encoded by AIJAFFKC_00553 or (AIJAFFKC_00552 and AIJAFFKC_00553).
- Galactitol [periplasm] + Phosphoenolpyruvate [cytosol] → Galactitol 1-phosphate [cytosol] + Pyruvate [cytosol]. Galactitol transport via PEP:Pyr PTS (periplasm), encoded by AIJAFFKC_00879 or (AIJAFFKC_00879 and AIJAFFKC_00880).
- D-Galacturonate [periplasm] + H+ [periplasm] → D-Galacturonate [cytosol] + H+ [cytosol]. D-galacturonate transport via proton symport, reversible (periplasm), encoded by AIJAFFKC_02785.
- D-Galactose [periplasm] + H+ [periplasm] → D-Galactose [cytosol] + H+ [cytosol]. D-galactose transport in via proton symport (periplasm), encoded by AIJAFFKC_02785.
- D-Glucosamine [periplasm] + Phosphoenolpyruvate [cytosol] → D-Glucosamine 6-phosphate [cytosol] + Pyruvate [cytosol]. D-glucosamine transport via PEP:Pyr PTS (periplasm), encoded by AIJAFFKC_02631.
- D-Glucuronate [periplasm] + H+ [periplasm] → D-Glucuronate [cytosol] + H+ [cytosol]. D-glucuronate transport via proton symport, reversible (periplasm), encoded by AIJAFFKC_02785.
- ATP [cytosol] + D-Glucose [periplasm] + H2O [cytosol] → ADP [cytosol] + D-Glucose [cytosol] + H+ [cytosol] + Phosphate [cytosol]. D-glucose transport via ABC system (periplasm) (EC 3.6.3.17), encoded by AIJAFFKC_00553.
- D-Glucose [periplasm] + Phosphoenolpyruvate [cytosol] → D-Glucose 6-phosphate [cytosol] + Pyruvate [cytosol]. D-glucose transport via PEP:Pyr PTS (periplasm), encoded by AIJAFFKC_02631.
- D-Glucose [periplasm] + H+ [periplasm] → D-Glucose [cytosol] + H+ [cytosol]. D-glucose transport in via proton symport (periplasm), encoded by AIJAFFKC_02785.
- ATP [cytosol] + L-Glutamine [periplasm] + H2O [cytosol] → ADP [cytosol] + L-Glutamine [cytosol] + H+ [cytosol] + Phosphate [cytosol]. L-glutamine transport via ABC system (periplasm) (EC 3.6.3.21), encoded by AIJAFFKC_02976 or (AIJAFFKC_01156 and AIJAFFKC_01157).
- 4-Aminobutanoate [cytosol] + L-Glutamate [periplasm] ⇌ 4-Aminobutanoate [periplasm] + L-Glutamate [cytosol]. 4-aminobutyrate/glutamate antiport (periplasm), encoded by AIJAFFKC_03180.
- ATP [cytosol] + L-Glutamate [periplasm] + H2O [cytosol] → ADP [cytosol] + L-Glutamate [cytosol] + H+ [cytosol] + Phosphate [cytosol]. L-glutamate transport via ABC system (periplasm) (EC 3.6.3.21), encoded by AIJAFFKC_01157 or AIJAFFKC_01521.
- ATP [cytosol] + Glycerol 3-phosphate [periplasm] + H2O [cytosol] → ADP [cytosol] + Glycerol 3-phosphate [cytosol] + H+ [cytosol] + Phosphate [cytosol]. Sn-Glycerol 3-phosphate transport via ABC system (periplasm) (EC 3.6.3.20), encoded by AIJAFFKC_00553 or (AIJAFFKC_00552 and AIJAFFKC_00553).
- Glycerol [cytosol] ⇌ Glycerol [periplasm]. Glycerol transport via channel (periplasm), spontaneous (no gene).
- Glycine [periplasm] + H+ [periplasm] → Glycine [cytosol] + H+ [cytosol]. Glycine transport in via proton symport (periplasm), encoded by AIJAFFKC_00675 or AIJAFFKC_01382 or AIJAFFKC_03101.
- ATP [cytosol] + Reduced glutathione [cytosol] + H2O [cytosol] → ADP [cytosol] + Reduced glutathione [periplasm] + H+ [cytosol] + Phosphate [cytosol]. Glutathione export via ABC system (cytoplasm to periplasm), encoded by AIJAFFKC_02330.
- H2O [periplasm] ⇌ H2O [cytosol]. H2O transport via diffusion (periplasm), encoded by AIJAFFKC_00984 (can also be spontaneous).
- H+ [periplasm] + L-Histidine [periplasm] → H+ [cytosol] + L-Histidine [cytosol]. L-histidine reversible transport via proton symport (periplasm), encoded by AIJAFFKC_01544.
- H+ [periplasm] + Lactose [cytosol] → H+ [cytosol] + Lactose [periplasm]. Lactose transport via proton aniport (periplasm), encoded by AIJAFFKC_01406.
- ATP [cytosol] + H2O [cytosol] + Maltohexaose [periplasm] → ADP [cytosol] + H+ [cytosol] + Maltohexaose [cytosol] + Phosphate [cytosol]. Maltohexaose transport via ABC system (periplasm), encoded by AIJAFFKC_00553.
- ATP [cytosol] + H2O [cytosol] + Maltose [periplasm] → ADP [cytosol] + H+ [cytosol] + Maltose [cytosol] + Phosphate [cytosol]. Maltose transport via ABC system (periplasm) (EC 3.6.3.19), encoded by AIJAFFKC_00553.
- D-Mannose [periplasm] + Phosphoenolpyruvate [cytosol] → D-Mannose 6-phosphate [cytosol] + Pyruvate [cytosol]. D-mannose transport via PEP:Pyr PTS (periplasm), encoded by AIJAFFKC_02631.
- Methanol [periplasm] ⇌ Methanol [cytosol]. Methanol reversible transport via diffusion (periplasm), spontaneous (no gene).
- ATP [cytosol] + H2O [cytosol] + D-Methionine [periplasm] → ADP [cytosol] + H+ [cytosol] + D-Methionine [cytosol] + Phosphate [cytosol]. D-methionine transport via ABC system (periplasm), encoded by AIJAFFKC_00197 or AIJAFFKC_01723 or AIJAFFKC_01724 or (AIJAFFKC_01723 and AIJAFFKC_01724 and AIJAFFKC_01725).
- ATP [cytosol] + H2O [cytosol] + L-Methionine [periplasm] → ADP [cytosol] + H+ [cytosol] + L-Methionine [cytosol] + Phosphate [cytosol]. L-methionine transport via ABC system (periplasm), encoded by AIJAFFKC_00197 or AIJAFFKC_01723 or AIJAFFKC_01724 or (AIJAFFKC_01723 and AIJAFFKC_01724 and AIJAFFKC_01725).
- H+ [periplasm] + S-Methyl-L-methionine [periplasm] → H+ [cytosol] + S-Methyl-L-methionine [cytosol]. S-methylmethionine permease (periplasm), encoded by AIJAFFKC_00575.
- D-Mannitol [periplasm] + Phosphoenolpyruvate [cytosol] → D-Mannitol 1-phosphate [cytosol] + Pyruvate [cytosol]. Mannitol transport via PEP:Pyr PTS (periplasm), encoded by AIJAFFKC_01828 or (AIJAFFKC_00832 and AIJAFFKC_00833).
- ATP [cytosol] + H2O [cytosol] + Methanesulfonate [periplasm] → ADP [cytosol] + H+ [cytosol] + Methanesulfonate [cytosol] + Phosphate [cytosol]. Methanesulfonate transport via ABC system (periplasm), encoded by AIJAFFKC_00594 or AIJAFFKC_03018.
- H+ [periplasm] + Potassium [periplasm] + Nickel [cytosol] → H+ [cytosol] + Potassium [cytosol] + Nickel [periplasm]. Nickel transport out via antiport (periplasm), encoded by AIJAFFKC_02799 or AIJAFFKC_02806.
- ATP [cytosol] + H2O [cytosol] + Nitrate [periplasm] → ADP [cytosol] + H+ [cytosol] + Nitrate [cytosol] + Phosphate [cytosol]. Nitrate transport via ABC system (periplasm) (EC 3.6.3.26), encoded by AIJAFFKC_02710 or AIJAFFKC_02711 or (AIJAFFKC_02710 and AIJAFFKC_02711).